One subsystem of Lactobacillus paracasei subsp. tolerans DSM 20258 (Tjmoutinho/Lactobacillus), a genome-scale metabolic model of Lacticaseibacillus paracasei subsp. tolerans DSM 20258: 7 reactions and 5 genes.
The model file names no subsystems; reactions are grouped by the subsystem or pathway that their identifiers have in BiGG, VMH, KEGG or MetaCyc, so a group may be only a fragment of its pathway.

1. UDP-N-acetylmuramoyl-L-alanyl-D-glutamate:L-lysine gamma-ligase (ADP-forming), EC 6.3.2.7
   ATP + L-Lysine + UDP-N-acetylmuramoyl-L-alanyl-D-glutamate <-> ADP + Phosphate + H+ + UDP-N-acetylmuramoyl-L-alanyl-D-glutamyl-L-lysine  (cytosol)
   Genes: 1423830_._3_._peg_._2315

2. Undecaprenyl-diphosphate phosphohydrolase, EC 3.6.1.27
   H2O + Bactoprenyl diphosphate -> Phosphate + 2 H+ + Undecaprenylphosphate  (cytosol)
   Genes: 1423830_._3_._peg_._1068

3. UDPMurAc(oyl-L-Ala-D-gamma-Glu-L-Lys-D-Ala-D-Ala):undecaprenyl-phosphate phospho-N-acetylmuramoyl-pentapeptide-transferase, EC 2.7.8.13
   Undecaprenylphosphate + UDPMurAc(oyl-L-Ala-D-gamma-Glu-L-Lys-D-Ala-D-Ala) <-> UMP + MurAc(oyl-L-Ala-D-gamma-Glu-L-Lys-D-Ala-D-Ala)-diphospho- undecaprenol  (cytosol)
   Genes: 1423830_._3_._peg_._902

4. UDP-N-acetylmuramoyl-L-alanyl-gamma-D-glutamyl-meso-2,6-diaminopimeloyl-D-alanyl-D-alanine:undecaprenyl-phosphate phospho-N-acetylmuramoyl-pentapeptide-transferase, EC 2.7.8.13
   Undecaprenylphosphate + UDP-N-acetylmuramoyl-L-alanyl-D-glutamyl-6-carboxy-L-lysyl-D-alanyl- D-alanine <-> UMP + Undecaprenyl-diphospho-N-acetylmuramoyl-L-alanyl-D-glutamyl-meso-2-6-diaminopimeloyl-D-alanyl-D-alanine  (cytosol)
   Genes: 1423830_._3_._peg_._902

5. UDP-N-acetyl-D-glucosamine:undecaprenyl-diphospho-N-acetylmuramoyl-L-alanyl-gamma-D-glutamyl-meso-2,6-diaminopimeloyl-D-alanyl-D-alanine 4-beta-N-acetylglucosaminlytransferase, EC 2.4.1.227
   UDP-N-acetylglucosamine + Undecaprenyl-diphospho-N-acetylmuramoyl-L-alanyl-D-glutamyl-meso-2-6-diaminopimeloyl-D-alanyl-D-alanine <-> UDP + Undecaprenyl-diphospho-N-acetylmuramoyl--N-acetylglucosamine-L-ala-D-glu-meso-2-6-diaminopimeloyl-D-ala-D-ala  (cytosol)
   Genes: 1423830_._3_._peg_._904

6. UDP-N-acetyl-D-glucosamine:N-acetyl-alpha-D-muramyl(oyl-L-Ala-gamma-D-Glu-L-Lys-D-Ala-D-Ala)-diphosphoundecaprenol 4-beta-N-acetylglucosaminlytransferase, EC 2.4.1.227
   UDP-N-acetylglucosamine + MurAc(oyl-L-Ala-D-gamma-Glu-L-Lys-D-Ala-D-Ala)-diphospho- undecaprenol <-> UDP + Undecaprenyl-diphospho-N-acetylmuramoyl-(N-acetylglucosamine)-L-alanyl-gamma-D-glutamyl-L-lysyl-D-alanyl-D-alanine  (cytosol)
   Genes: 1423830_._3_._peg_._904

7. Undecaprenyl-diphospho-N-acetylmuramoyl-(N-acetylglucosamine)-L-alanyl-gamma-D-glutamyl-L-lysyl-D-alanyl-D-alanine:ammonia ligase (ADP-forming), EC 6.3.5.-
   ATP + NH3 + Undecaprenyl-diphospho-N-acetylmuramoyl-(N-acetylglucosamine)-L-alanyl-gamma-D-glutamyl-L-lysyl-D-alanyl-D-alanine -> ADP + Phosphate + H+ + Undecaprenyl-diphospho-N-acetylmuramoyl-(N-acetylglucosamine)-L-alanyl-D-isoglutaminyl-L-lysyl-D-alanyl-D-alanine  (cytosol)
   Genes: 1423830_._3_._peg_._1021

Genes: 1423830_._3_._peg_._904, 1423830_._3_._peg_._902, 1423830_._3_._peg_._2315, 1423830_._3_._peg_._1021, 1423830_._3_._peg_._1068

Subsystem: Peptidoglycan biosynthesis